# 2-Oxocarboxylic acid metabolism - Mannheimia varigena USDA-ARS-USMARC-1312
KEGG pathway mvg01210
Organism: Mannheimia varigena USDA-ARS-USMARC-1312 (Prokaryotes > Bacteria > other Gammaproteobacteria > Mannheimia)
Genes are placed on KEGG's reference pathway by orthology. The organism may not use every step.
Class: Pathway map

Valine/isoleucine biosynthesis, pyruvate => valine / 2-oxobutanoate => isoleucine (module M00019, complete in this genome)
(1) Pyruvate => (S)-2-Acetolactate. (S)-2-Acetolactate + CO2 <=> 2 Pyruvate (R00226, EC 2.2.1.6). Catalysed by acetolactate synthase I/II/III large subunit: X874_4650, X874_9730; acetolactate synthase I/III small subunit: X874_9720; acetolactate synthase II small subunit: X874_4640.
(2) (S)-2-Acetolactate <=> 3-Hydroxy-3-methyl-2-oxobutanoic acid (R05071, EC 1.1.1.86). Catalysed by ketol-acid reductoisomerase: X874_2570.
(3) 3-Hydroxy-3-methyl-2-oxobutanoic acid => (R)-2,3-Dihydroxy-3-methylbutanoate. (R)-2,3-Dihydroxy-3-methylbutanoate + NADP+ <=> 3-Hydroxy-3-methyl-2-oxobutanoic acid + NADPH + H+ (R04440, EC 1.1.1.86). Catalysed by ketol-acid reductoisomerase: X874_2570.
  Alternative to steps 2-3: (S)-2-Acetolactate => (R)-2,3-Dihydroxy-3-methylbutanoate. (R)-2,3-Dihydroxy-3-methylbutanoate + NADP+ <=> (S)-2-Acetolactate + NADPH + H+ (R04439, EC 1.1.1.86). Catalysed by ketol-acid reductoisomerase: X874_2570.
(4) (R)-2,3-Dihydroxy-3-methylbutanoate => 3-Methyl-2-oxobutanoic acid. (R)-2,3-Dihydroxy-3-methylbutanoate <=> 3-Methyl-2-oxobutanoic acid + H2O (R04441, EC 4.2.1.9). Catalysed by dihydroxy-acid dehydratase: X874_7000.
(5) 3-Methyl-2-oxobutanoic acid <=> L-Valine. L-Valine + 2-Oxoglutarate <=> 3-Methyl-2-oxobutanoic acid + L-Glutamate (R01214, EC 2.6.1.42). Catalysed by branched-chain amino acid aminotransferase: X874_6080.
(6) New starting compound: 2-Oxobutanoate => (S)-2-Aceto-2-hydroxybutanoate. Pyruvate + 2-Oxobutanoate <=> (S)-2-Aceto-2-hydroxybutanoate + CO2 (R08648, EC 2.2.1.6). Catalysed by acetolactate synthase I/II/III large subunit: X874_4650, X874_9730; acetolactate synthase I/III small subunit: X874_9720; acetolactate synthase II small subunit: X874_4640.
(7) (S)-2-Aceto-2-hydroxybutanoate <=> (R)-3-Hydroxy-3-methyl-2-oxopentanoate (R05069, EC 1.1.1.86). Catalysed by ketol-acid reductoisomerase: X874_2570.
(8) (R)-3-Hydroxy-3-methyl-2-oxopentanoate => (R)-2,3-Dihydroxy-3-methylpentanoate. (R)-2,3-Dihydroxy-3-methylpentanoate + NADP+ <=> (R)-3-Hydroxy-3-methyl-2-oxopentanoate + NADPH + H+ (R05068, EC 1.1.1.86). Catalysed by ketol-acid reductoisomerase: X874_2570.
(9) (R)-2,3-Dihydroxy-3-methylpentanoate => (S)-3-Methyl-2-oxopentanoic acid. (R)-2,3-Dihydroxy-3-methylpentanoate <=> (S)-3-Methyl-2-oxopentanoic acid + H2O (R05070, EC 4.2.1.9). Catalysed by dihydroxy-acid dehydratase: X874_7000.
(10) (S)-3-Methyl-2-oxopentanoic acid <=> L-Isoleucine. L-Isoleucine + 2-Oxoglutarate <=> (S)-3-Methyl-2-oxopentanoic acid + L-Glutamate (R02199, EC 2.6.1.42). Catalysed by branched-chain amino acid aminotransferase: X874_6080.

Citrate cycle, first carbon oxidation, oxaloacetate => 2-oxoglutarate (module M00010, complete in this genome)
(1) Oxaloacetate + Acetyl-CoA => Citrate. Citrate + CoA <=> Acetyl-CoA + H2O + Oxaloacetate (R00351, EC 2.3.3.1). Catalysed by citrate synthase: X874_9880.
(2) Citrate => Isocitrate. Citrate <=> cis-Aconitate + H2O (R01325, EC 4.2.1.3). Catalysed by aconitate hydratase 2 / 2-methylisocitrate dehydratase: X874_9860. Then: Isocitrate <=> cis-Aconitate + H2O (R01900, EC 4.2.1.3). Catalysed by aconitate hydratase 2 / 2-methylisocitrate dehydratase: X874_9860. Alternatively: Citrate <=> Isocitrate (R01324, EC 4.2.1.3). Catalysed by aconitate hydratase 2 / 2-methylisocitrate dehydratase: X874_9860.
(3) Isocitrate => 2-Oxoglutarate. Isocitrate + NADP+ <=> Oxalosuccinate + NADPH + H+ (R01899, EC 1.1.1.42). Catalysed by isocitrate dehydrogenase: X874_9870. Then: Oxalosuccinate <=> 2-Oxoglutarate + CO2 (R00268, EC 1.1.1.42). Catalysed by isocitrate dehydrogenase: X874_9870. Alternatively: Isocitrate + NADP+ <=> 2-Oxoglutarate + CO2 + NADPH + H+ (R00267, EC 1.1.1.42). Catalysed by isocitrate dehydrogenase: X874_9870.

Ornithine biosynthesis, glutamate => ornithine (module M00028, complete in this genome)
(1) L-Glutamate => N-Acetyl-L-glutamate. Acetyl-CoA + L-Glutamate <=> CoA + N-Acetyl-L-glutamate (R00259, EC 2.3.1.1). Catalysed by amino-acid N-acetyltransferase: X874_9710.
(2) N-Acetyl-L-glutamate => N-Acetyl-L-glutamate 5-phosphate. ATP + N-Acetyl-L-glutamate <=> ADP + N-Acetyl-L-glutamate 5-phosphate (R02649, EC 2.7.2.8). Catalysed by acetylglutamate kinase: X874_14360.
(3) N-Acetyl-L-glutamate 5-phosphate => N-Acetyl-L-glutamate 5-semialdehyde. N-Acetyl-L-glutamate 5-semialdehyde + Orthophosphate + NADP+ <=> N-Acetyl-L-glutamate 5-phosphate + NADPH + H+ (R03443, EC 1.2.1.38). Catalysed by N-acetyl-gamma-glutamyl-phosphate reductase: X874_14380.
(4) N-Acetyl-L-glutamate 5-semialdehyde => N-Acetylornithine. N-Acetylornithine + 2-Oxoglutarate <=> N-Acetyl-L-glutamate 5-semialdehyde + L-Glutamate (R02283, EC 2.6.1.11). Catalysed by acetylornithine/N-succinyldiaminopimelate aminotransferase: X874_14350.
(5) N-Acetylornithine => L-Ornithine. N-Acetylornithine + H2O <=> Acetate + L-Ornithine (R00669, EC 3.5.1.16). Catalysed by acetylornithine deacetylase: X874_16090.

Leucine biosynthesis, 2-oxoisovalerate => 2-oxoisocaproate (module M00432, complete in this genome)
(1) 3-Methyl-2-oxobutanoic acid + Acetyl-CoA => alpha-Isopropylmalate. alpha-Isopropylmalate + CoA <=> Acetyl-CoA + 3-Methyl-2-oxobutanoic acid + H2O (R01213, EC 2.3.3.13). Catalysed by 2-isopropylmalate synthase: X874_12850.
(2) alpha-Isopropylmalate => (2R,3S)-3-Isopropylmalate. alpha-Isopropylmalate <=> 2-Isopropylmaleate + H2O (R03968, EC 4.2.1.33). Catalysed by 3-isopropylmalate/(R)-2-methylmalate dehydratase large subunit: X874_4280; 3-isopropylmalate/(R)-2-methylmalate dehydratase small subunit: X874_4270. Then: (2R,3S)-3-Isopropylmalate <=> 2-Isopropylmaleate + H2O (R04001, EC 4.2.1.33). Catalysed by 3-isopropylmalate/(R)-2-methylmalate dehydratase large subunit: X874_4280; 3-isopropylmalate/(R)-2-methylmalate dehydratase small subunit: X874_4270.
(3) (2R,3S)-3-Isopropylmalate => 4-Methyl-2-oxopentanoate. (2R,3S)-3-Isopropylmalate + NAD+ <=> (2S)-2-Isopropyl-3-oxosuccinate + NADH + H+ (R04426, EC 1.1.1.85). Catalysed by 3-isopropylmalate dehydrogenase: X874_10920. Then: 4-Methyl-2-oxopentanoate + CO2 <=> (2S)-2-Isopropyl-3-oxosuccinate (R01652). Non-enzymatic.

Ectoine biosynthesis, aspartate => ectoine (module M00033, partly present)
(1) L-Aspartate => 4-Phospho-L-aspartate. ATP + L-Aspartate <=> ADP + 4-Phospho-L-aspartate (R00480, EC 2.7.2.4). Catalysed by aspartate kinase: X874_10610.
(2) 4-Phospho-L-aspartate => L-Aspartate 4-semialdehyde. L-Aspartate 4-semialdehyde + Orthophosphate + NADP+ <=> 4-Phospho-L-aspartate + NADPH + H+ (R02291, EC 1.2.1.11). Catalysed by aspartate-semialdehyde dehydrogenase: X874_12360.
(3) L-Aspartate 4-semialdehyde => L-2,4-Diaminobutanoate. L-Glutamate + L-Aspartate 4-semialdehyde <=> 2-Oxoglutarate + L-2,4-Diaminobutanoate (R06977, EC 2.6.1.76). Catalysed by diaminobutyrate-2-oxoglutarate transaminase: X874_2290.
(4) L-2,4-Diaminobutanoate => N(gamma)-Acetyldiaminobutyrate. Reaction R06978. No gene is listed for this step.
(5) N(gamma)-Acetyldiaminobutyrate => Ectoine. Reaction R06979. No gene is listed for this step.

Isoleucine biosynthesis, pyruvate => 2-oxobutanoate (module M00535, partly present)
(1) Pyruvate => (R)-2-Methylmalate. Reaction R07399. No gene is listed for this step.
(2) (R)-2-Methylmalate => 2-Methylmaleate. (R)-2-Methylmalate <=> 2-Methylmaleate + H2O (R03896, EC 4.2.1.35). Catalysed by 3-isopropylmalate/(R)-2-methylmalate dehydratase large subunit: X874_4280; 3-isopropylmalate/(R)-2-methylmalate dehydratase small subunit: X874_4270.
(3) 2-Methylmaleate => D-erythro-3-Methylmalate. 2-Methylmaleate + H2O <=> D-erythro-3-Methylmalate (R03898, EC 4.2.1.35). Catalysed by 3-isopropylmalate/(R)-2-methylmalate dehydratase large subunit: X874_4280; 3-isopropylmalate/(R)-2-methylmalate dehydratase small subunit: X874_4270.
(4) D-erythro-3-Methylmalate => 2-Oxobutanoate. 2-Oxobutanoate + CO2 + NADH + H+ <=> D-erythro-3-Methylmalate + NAD+ (R00994, EC 1.1.1.85). Catalysed by 3-isopropylmalate dehydrogenase: X874_10920.

Further reactions
  2-Oxoglutarate <=> L-Glutamate. L-Alanine + 2-Oxoglutarate <=> Pyruvate + L-Glutamate (R00258, EC 2.6.1.2). Catalysed by alanine-synthesizing transaminase: X874_14570.
  Links 2-Oxoglutarate + L-Phenylalanine and L-Glutamate + Phenylpyruvate. L-Phenylalanine + 2-Oxoglutarate <=> Phenylpyruvate + L-Glutamate (R00694, EC 2.6.1.1). Catalysed by aspartate aminotransferase: X874_10030.
  Links 2-Oxoglutarate + L-Tyrosine and L-Glutamate + 3-(4-Hydroxyphenyl)pyruvate. L-Tyrosine + 2-Oxoglutarate <=> 3-(4-Hydroxyphenyl)pyruvate + L-Glutamate (R00734, EC 2.6.1.1). Catalysed by aspartate aminotransferase: X874_10030.
  2-Oxoglutarate => Succinyl-CoA. 2-Oxoglutarate + CoA + NAD+ <=> Succinyl-CoA + CO2 + NADH + H+ (R08549, EC 1.2.1.105). Catalysed by 2-oxoglutarate dehydrogenase E1 component: X874_11120; dihydrolipoyl dehydrogenase: X874_8710; 2-oxoglutarate dehydrogenase E2 component (dihydrolipoamide succinyltransferase): X874_11130.
  2-Oxoadipate => Glutaryl-CoA. 2-Oxoadipate + CoA + NAD+ <=> Glutaryl-CoA + CO2 + NADH + H+ (R01933, EC 1.2.1.-). Catalysed by dihydrolipoyl dehydrogenase: X874_8710; 2-oxoglutarate dehydrogenase E2 component (dihydrolipoamide succinyltransferase): X874_11130.
  Pyruvate => Acetyl-CoA. Pyruvate + CoA + NAD+ <=> Acetyl-CoA + CO2 + NADH + H+ (R00209, EC 1.2.1.104). Catalysed by pyruvate dehydrogenase E1 component: X874_8690; dihydrolipoyl dehydrogenase: X874_8710; pyruvate dehydrogenase E2 component (dihydrolipoyllysine-residue acetyltransferase): X874_8700.
  3-Methyl-2-oxobutanoic acid => 2-Methylpropanoyl-CoA. 3-Methyl-2-oxobutanoic acid + CoA + NAD+ <=> 2-Methylpropanoyl-CoA + CO2 + NADH + H+ (R01210, EC 1.2.1.25). Catalysed by dihydrolipoyl dehydrogenase: X874_8710.
  2-Oxobutanoate <=> (S)-2-Aminobutanoate. (S)-2-Aminobutanoate + 2-Oxoglutarate <=> 2-Oxobutanoate + L-Glutamate (R10991, EC 2.6.1.42). Catalysed by branched-chain amino acid aminotransferase: X874_6080.
  (S)-3-Methyl-2-oxopentanoic acid => (S)-2-Methylbutanoyl-CoA. (S)-3-Methyl-2-oxopentanoic acid + CoA + NAD+ <=> (S)-2-Methylbutanoyl-CoA + CO2 + NADH + H+ (R03171, EC 1.2.1.25). Catalysed by dihydrolipoyl dehydrogenase: X874_8710.
  Oxaloacetate <=> L-Aspartate. L-Aspartate + 2-Oxoglutarate <=> Oxaloacetate + L-Glutamate (R00355, EC 2.6.1.1). Catalysed by aspartate aminotransferase: X874_10030.
  alpha-Isopropylmalate => (2R,3S)-3-Isopropylmalate. (2R,3S)-3-Isopropylmalate <=> alpha-Isopropylmalate (R10170, EC 4.2.1.33). Catalysed by 3-isopropylmalate/(R)-2-methylmalate dehydratase large subunit: X874_4280; 3-isopropylmalate/(R)-2-methylmalate dehydratase small subunit: X874_4270.
  (2R,3S)-3-Isopropylmalate => 4-Methyl-2-oxopentanoate. (2R,3S)-3-Isopropylmalate + NAD+ <=> 4-Methyl-2-oxopentanoate + CO2 + NADH + H+ (R10052, EC 1.1.1.85). Catalysed by 3-isopropylmalate dehydrogenase: X874_10920.
  4-Methyl-2-oxopentanoate <=> L-Leucine. L-Leucine + 2-Oxoglutarate <=> 4-Methyl-2-oxopentanoate + L-Glutamate (R01090, EC 2.6.1.42). Catalysed by branched-chain amino acid aminotransferase: X874_6080.
  4-Methyl-2-oxopentanoate => 3-Methylbutanoyl-CoA. 4-Methyl-2-oxopentanoate + CoA + NAD+ <=> 3-Methylbutanoyl-CoA + CO2 + NADH + H+ (R01651, EC 1.2.1.25). Catalysed by dihydrolipoyl dehydrogenase: X874_8710.
  2-(2'-Methylthio)ethylmalic acid <=> 3-(2'-Methylthio)ethylmalic acid (R08620, EC 4.2.1.170). Catalysed by 3-isopropylmalate/(R)-2-methylmalate dehydratase large subunit: X874_4280.
  Links 2-Oxo-5-methylthiopentanoic acid and Homomethionine. 2-Oxo-5-methylthiopentanoic acid + L-Amino acid <=> Homomethionine + 2-Oxo acid (R08622, EC 2.6.1.-). Catalysed by branched-chain amino acid aminotransferase: X874_6080.
  2-(3'-Methylthio)propylmalic acid <=> 3-(3'-Methylthio)propylmalic acid (R08624, EC 4.2.1.170). Catalysed by 3-isopropylmalate/(R)-2-methylmalate dehydratase large subunit: X874_4280.
  Links 2-Oxo-6-methylthiohexanoic acid and Dihomomethionine. 2-Oxo-6-methylthiohexanoic acid + L-Amino acid <=> Dihomomethionine + 2-Oxo acid (R08626, EC 2.6.1.-). Catalysed by branched-chain amino acid aminotransferase: X874_6080.
  2-(4'-Methylthio)butylmalic acid <=> 3-(4'-Methylthio)butylmalic acid (R08628, EC 4.2.1.170). Catalysed by 3-isopropylmalate/(R)-2-methylmalate dehydratase large subunit: X874_4280.
  2-(5'-Methylthio)pentylmalic acid <=> 3-(5'-Methylthio)pentylmalic acid (R08634, EC 4.2.1.170). Catalysed by 3-isopropylmalate/(R)-2-methylmalate dehydratase large subunit: X874_4280.
  2-(6'-Methylthio)hexylmalic acid <=> 3-(6'-Methylthio)hexylmalic acid (R08641, EC 4.2.1.170). Catalysed by 3-isopropylmalate/(R)-2-methylmalate dehydratase large subunit: X874_4280.
  2-(7'-Methylthio)heptylmalic acid <=> 3-(7'-Methylthio)heptylmalic acid (R08645, EC 4.2.1.170). Catalysed by 3-isopropylmalate/(R)-2-methylmalate dehydratase large subunit: X874_4280.

Modules complete in this genome
  Valine/isoleucine biosynthesis, pyruvate => valine / 2-oxobutanoate => isoleucine (M00019)
  Ornithine biosynthesis, glutamate => ornithine (M00028)
  Citrate cycle, first carbon oxidation, oxaloacetate => 2-oxoglutarate (M00010)
  Citrate cycle, second carbon oxidation, 2-oxoglutarate => oxaloacetate (M00011)
  Leucine biosynthesis, 2-oxoisovalerate => 2-oxoisocaproate (M00432)
  Pyruvate oxidation, pyruvate => acetyl-CoA (M00307)
